One subsystem of AGORA2 Escherichia sp 1 1 43, a genome-scale metabolic model of Escherichia sp 1 1 43, version 2.01: 3 reactions and 3 genes.

1. (S)-3-Hydroxybutanoyl-coa[c] 3-epimerase, EC 5.1.2.3
   (S)-3-hydroxybutanoyl-CoA(4-) ⇌ (R)-3-hydroxybutanoyl-CoA(4-)  (cytosol)
   Genes: 457400.3.peg.1910

2. (R)-3-Hydroxybutanoate:NAD+ oxidoreductase, EC 1.1.1.30
   (R)-3-hydroxybutyrate + Nicotinamide adenine dinucleotide ⇌ Acetoacetate + proton + Nicotinamide adenine dinucleotide - reduced  (cytosol)
   Genes: 457400.3.peg.716

3. succinate-semialdehyde dehydrogenase (NADP), reversible, EC 1.2.1.16
   Water + Nicotinamide adenine dinucleotide phosphate + Succinic semialdehyde ⇌ 2 proton + Nicotinamide adenine dinucleotide phosphate - reduced + Succinate  (cytosol)
   Genes: 457400.3.peg.643

Genes: 457400.3.peg.1910, 457400.3.peg.716, 457400.3.peg.643

Subsystem: Butanoate metabolism